Porphyrin and chlorophyll metabolism in Mycoplasmopsis arginini
Subsystem of KBase model GCF_001547975.1, a genome-scale metabolic model of Mycoplasmopsis arginini. It holds 17 reactions and 1 gene.
The model file names no subsystems; reactions are grouped by the subsystem or pathway that their identifiers have in BiGG, VMH, KEGG or MetaCyc, so a group may be only a fragment of its pathway.

1. L-Glutamate:tRNA(Glu) ligase (AMP-forming), EC 6.1.1.17, 6.1.1.24
   ATP + L-Glutamate + tRNA-Glu => PPi + AMP + H+ + L-Glutamyl-tRNA-Glu  (cytosol)
   Genes: gltX [MARG145_RS01905]

2. Fe(II):oxygen oxidoreductase, EC 1.16.3.1
   2 H2O + 4 fe3 => O2 + 4 H+ + 4 Fe2+  (cytosol)

3. protoheme ferro-lyase (protoporphyrin-forming), EC 4.99.1.1
   Protoporphyrin + Fe2+ => Heme + 2 H+  (cytosol)

4. S-Adenosyl-L-methionine:uroporphyrin-III C-methyltransferase, EC 4.99.1.4
   Sirohydrochlorin + Fe2+ => 2 H+ + Siroheme  (cytosol)

5. Protoporphyrinogen-IX:oxygen oxidoreductase, EC 1.3.3.4
   6 H2O + 2 Protoporphyrin => 3 O2 + 2 ProtoporphyrinogenIX  (cytosol)

6. 5-aminolevulinate hydro-lyase (adding 5-aminolevulinate and cyclizing; porphobilinogen-forming), EC 4.2.1.24
   2 5-Aminolevulinate => 2 H2O + H+ + Porphobilinogen  (cytosol)

7. porphobilinogen:(4-[2-carboxyethyl]-3-[carboxymethyl]pyrrol-2-yl)methyltransferase (hydrolysing), EC 2.5.1.61, 4.3.1.8
   H2O + 4 Porphobilinogen => 4 NH3 + Hydroxymethylbilane  (cytosol)

8. Hydroxymethylbilane hydro-lyase(cyclizing), EC 4.2.1.75
   Hydroxymethylbilane => H2O + UroporphyrinogenIII  (cytosol)

9. S-Adenosyl-L-methionine:uroporphyrin-III C-methyltransferase, EC 2.1.1.107
   2 S-Adenosyl-L-methionine + UroporphyrinogenIII => 2 S-Adenosyl-homocysteine + H+ + Precorrin 2  (cytosol)

10. S-Adenosyl-L-methionine:uroporphyrin-III C-methyltransferase, EC 1.3.1.76
   NAD + Precorrin 2 => NADH + 2 H+ + Sirohydrochlorin  (cytosol)

11. Uroporphyrinogen-III carboxy-lyase, EC 4.1.1.37
   4 H+ + UroporphyrinogenIII => 4 CO2 + CoproporphyrinogenIII  (cytosol)

12. Nicotinate-nucleotide:dimethylbenzimidazole phospho-D-ribosyltransferase, EC 2.4.2.21
   Nicotinate ribonucleotide + Dimethylbenzimidazole => H+ + Niacin + alpha-Ribazole 5'-phosphate  (cytosol)

13. alpha-ribazole 5-phosphate phosphatase, EC 3.1.3.73
   H2O + alpha-Ribazole 5'-phosphate => Phosphate + alpha-Ribazole  (cytosol)

14. Adenosylcobalamin 5'-phosphate synthase, EC 2.7.8.26
   alpha-Ribazole + Adenosylcobinamide-GDP => H+ + GMP + Calomide  (cytosol)

15. ATP:cobinamide Cobeta-adenosyltransferase, EC 2.5.1.17
   ATP + H+ + Cobinamide => Triphosphate + Adenosyl cobinamide  (cytosol)

16. Adenosyl cobinamide kinase, EC 2.7.1.156
   ATP + Adenosyl cobinamide => ADP + H+ + Adenosyl cobinamide phosphate  (cytosol)

17. Adenosyl cobinamide phosphate guanyltransferase, EC 2.7.7.62
   GTP + Adenosyl cobinamide phosphate => PPi + H+ + Adenosylcobinamide-GDP  (cytosol)